Tyrosine metabolism in Desulfosporosinus orientis (strain ATCC 19365 / DSM 765 / NCIMB 8382 / VKM B-1628)
Subsystem of Path2Models BMID000000142046, a genome-scale metabolic model of Desulfosporosinus orientis (strain ATCC 19365 / DSM 765 / NCIMB 8382 / VKM B-1628). It holds 11 reactions and 20 genes.
The model assigns no subsystems; reactions are grouped by the KEGG pathway of their KEGG reaction, so a group may be only a fragment of its pathway. Arrows are two-way because the pipeline did not curate directions.

reaction | equation | compartment | EC | gene rule | PMID
MNXR32524_i: L-tyrosine:2-oxoglutarate aminotransferase | 2-oxoglutarate + L-tyrosine zwitterion <-> 3-(4-hydroxyphenyl)pyruvate + L-glutamate | intracellular | 2.6.1.1, 2.6.1.5, 2.6.1.57, 2.6.1.9 | Desor_3530 or Desor_0736 or Desor_4961 | -
MNXR14134_i: L-Tyrosine:oxygen oxidoreductase (deaminating) | H(+) + H2O + dioxygen + L-tyrosine zwitterion <-> H(+) + NH4(+) + 3-(4-hydroxyphenyl)pyruvate + hydrogen peroxide | intracellular | 1.4.3.2 | Desor_0736 or Desor_3530 or Desor_4961 | -
MNXR18726_i: L-tyrosine:pyruvate aminotransferase | pyruvate + L-tyrosine zwitterion <-> 3-(4-hydroxyphenyl)pyruvate + L-alanine zwitterion | intracellular | 2.6.1.58 | Desor_0736 or Desor_3530 or Desor_4961 | -
MNXR7124_i: L-tyrosine phenol-lyase (deaminating; pyruvate-forming) | H2O + L-tyrosine zwitterion <-> NH4(+) + pyruvate + phenol | intracellular | 4.1.99.2 | MetaCyc_GHQZ_4407_MONOMER | -
MNXR4910_i: Succinate-semialdehyde:NADP+ oxidoreductase | 2 H(+) + succinate(2-) + NADPH <-> 4-oxobutanoate + H2O + NADP(+) | intracellular | 1.2.1.16, 1.2.1.79 | MetaCyc_GHQZ_2965_MONOMER | -
MNXR4909_i: Succinate-semialdehyde:NAD+ oxidoreductase | 2 H(+) + NADH(2-) + succinate(2-) <-> 4-oxobutanoate + H2O + NAD(+) | intracellular | 1.2.1.16, 1.2.1.24 | MetaCyc_GHQZ_1129_MONOMER | -
MNXR111_i: 3,4-dihydroxyphenylethyleneglycol:NAD+ oxidoreductase | 3,4-dihydroxyphenylethyleneglycol + NAD(+) <-> H(+) + NADH(2-) + 3,4-dihydroxymandelaldehyde | intracellular | 1.1.1.1 | Desor_1168 or Desor_1291 or Desor_3665 or MetaCyc_GHQZ_1165_MONOMER or MetaCyc_GHQZ_1287_MONOMER or MetaCyc_GHQZ_1816_MONOMER or MetaCyc_GHQZ_2576_MONOMER or MetaCyc_GHQZ_2848_MONOMER or MetaCyc_GHQZ_2964_MONOMER or MetaCyc_GHQZ_3147_MONOMER or MetaCyc_GHQZ_3659_MONOMER or MetaCyc_GHQZ_4089_MONOMER or MetaCyc_GHQZ_4303_MONOMER | -
MNXR117_i: 3,4-Dihydroxymandelaldehyde:NAD+ oxidoreductase | H(+) + H(+) + NADH(2-) + 3,4-dihydroxymandelate <-> 3,4-dihydroxymandelaldehyde + H2O + NAD(+) | intracellular | 1.2.1.3, 1.2.1.5 | MetaCyc_GHQZ_1129_MONOMER or MetaCyc_GHQZ_2965_MONOMER or MetaCyc_GHQZ_4302_MONOMER | -
MNXR15629_i: 4-Hydroxyphenylethanol:NAD+ oxidoreductase | H(+) + NADH(2-) + (4-hydroxyphenyl)acetaldehyde <-> 2-(4-hydroxyphenyl)ethanol + NAD(+) | intracellular | 1.1.1.1, 1.1.1.90 | MetaCyc_GHQZ_1165_MONOMER or MetaCyc_GHQZ_1287_MONOMER or MetaCyc_GHQZ_1816_MONOMER or MetaCyc_GHQZ_2576_MONOMER or MetaCyc_GHQZ_2848_MONOMER or MetaCyc_GHQZ_2964_MONOMER or MetaCyc_GHQZ_3147_MONOMER or MetaCyc_GHQZ_3659_MONOMER or MetaCyc_GHQZ_4089_MONOMER or MetaCyc_GHQZ_4303_MONOMER | -
MNXR177_i: 3-Methoxy-4-hydroxyphenylglycolaldehyde:NAD+ oxidoreductase | 2 H(+) + NADH(2-) + vanillylmandelate <-> 3-methoxy-4-hydroxyphenylglycolaldehyde + H2O + NAD(+) | intracellular | 1.2.1.3, 1.2.1.5 | MetaCyc_GHQZ_1129_MONOMER or MetaCyc_GHQZ_2965_MONOMER or MetaCyc_GHQZ_4302_MONOMER | -
MNXR115_i: 3,4-Dihydroxyphenylacetaldehyde:NAD+ oxidoreductase | 2 H(+) + NADH(2-) + (3,4-dihydroxyphenyl)acetate <-> 3,4-dihydroxyphenylacetaldehyde + H2O + NAD(+) | intracellular | 1.2.1.29, 1.2.1.3, 1.2.1.5 | MetaCyc_GHQZ_1129_MONOMER or MetaCyc_GHQZ_2965_MONOMER or MetaCyc_GHQZ_4302_MONOMER | -